One subsystem of target_model_Cluster15_nrps (kaist-sbml/gem), a genome-scale metabolic model of an organism or community that the file does not name: 4 reactions and 9 genes.

1. 4-hydroxy-5-phenyltetrahydro-1,3-oxazin-2-one:NAD+ oxidoreductase
   5-Phenyl-1,3-oxazinane-2,4-dione + NADH + H+ <=> NAD+ + 4-Hydroxy-5-phenyltetrahydro-1,3-oxazin-2-one  (cytoplasm)
   Genes: XNR_RS12315 or XNR_RS28890

2. 2-phenyl-1,3-propanediol monocarbamate:NAD+ oxidoreductase
   3-Carbamoyl-2-phenylpropionaldehyde + NADH + H+ <=> NAD+ + 2-Phenyl-1,3-propanediol monocarbamate  (cytoplasm)
   Genes: XNR_RS12315 or XNR_RS28890

3. 4-glutathionyl cyclophosphamide hydrolase
   Aldophosphamide + Reduced glutathione <=> 4-Glutathionyl cyclophosphamide + H2O  (cytoplasm)
   Genes: XNR_RS07385 or XNR_RS26330 or XNR_RS23985 or XNR_RS27410 or XNR_RS21335 or XNR_RS24540 or XNR_RS27710

4. alcophosphamide:NAD+ oxidoreductase
   Aldophosphamide + NADH + H+ <=> NAD+ + Alcophosphamide  (cytoplasm)
   Genes: XNR_RS12315 or XNR_RS28890

Subsystem: Drug metabolism - cytochrome P450